One subsystem of HT29 (SysBioChalmers/EnzymeConstrained_humanModels), a genome-scale metabolic model of Homo sapiens: 15 reactions and 360 genes.

reaction | equation | compartment | EC | gene rule | PMID
Carboxylesterase | cocaine + H2O => benzoate + ecgonine-methyl ester + H+ | cytosol | 3.1.1.1, 3.1.1.84, 3.1.1.56 | CES3 or CES2 | -
HMR_8645 | cocaine + H2O => benzoate + ecgonine-methyl ester + H+ | endoplasmic reticulum | 3.1.1.84 | CES2 | -
HMR_9474 | hippurate + SAM => H+ + O-methylhippurate + SAH | cytosol | 2.1.1.6 | COMT or LRRC51 | 4436409
GTP:5-Hydroxy-L-Lysine O-Phosphotransferase | GTP + L-hydroxylysine <=> GDP + 5-Phosphonooxy-L-lysine | cytosol | 2.7.1.81 | HYKK | -
5-Phosphonooxy-L-Lysine Phospho-Lyase | H2O + 5-Phosphonooxy-L-lysine => 2-aminoadipate 6-semialdehyde + H+ + NH3 + Pi | cytosol | 4.2.3.134 | PHYKPL | -
HMR_9571 | gamma-glutamyl-beta-cyanoalanine + H2O => glutamate + H+ + L-3-cyanoalanine | extracellular | 2.3.2.2 | GGT1 or GGT7 or GGT6 | 1968061
HMR_9572 | glutamate + 2 H+ + L-3-cyanoalanine => CO2 + gamma-glutamyl-3-aminopropiononitrile + H2O | extracellular | 2.3.2.2 | GGT1 or GGT7 or GGT6 | 1968061
HMR_9488 | 2 [phosphorylase B] + 4 ATP => [phosphorylase A] + 4 ADP | cytosol | 2.7.11.19 | PHKA2 or CALM2 or PHKG2 or CALM3 or CALM1 | -
HMR_9489 | [phosphorylase A] + 4 H2O => 2 [phosphorylase B] + 4 H+ + 4 Pi | cytosol | 3.1.3.17 | - | -
HMR_9493 | m00190c + ATP => [myosin light chain]-phosphate + ADP | cytosol | 2.7.11.18 | MYLK | -
HMR_9494 | [myosin light chain]-phosphate + H2O => m00190c + H+ + Pi | cytosol | 3.1.3.53 | - | -
HMR_9516 | [pyruvate dehydrogenase (acetyl transferring)]-phosphate + H2O => [pyruvate dehydrogenase (acetyl transferring)] + Pi | cytosol | 3.1.3.43 | PDP1 or PDP2 | -
HMR_9517 | [pyruvate dehydrogenase (acetyl transferring)] + ATP => [pyruvate dehydrogenase (acetyl transferring)]-phosphate + ADP + H+ | cytosol | 2.7.11.2 | PDK4 or PDK2 or PDK3 or PDK1 | -
HMR_9577 | [protein] + ATP => ADP + phosphoprotein | cytosol | 2.7.11.1, 2.7.11.8, 2.7.11.9, 2.7.11.10, 2.7.11.11, 2.7.11.12, 2.7.11.13, 2.7.11.17, 2.7.11.21, 2.7.11.22, 2.7.11.24, 2.7.11.25, 2.7.11.30, 2.7.12.1, 2.7.12.2 | (TGFBR1 and TGFBR2) or (IKBKB and CHUK) or (CSNK2A2 and CSNK2A1) or (CDK8 and CDK19) or (RAF1 and BRAF) or CAMKK1 or MAP3K14 or MAP3K9 or MARK4 or CDK11A or DYRK4 or MAP4K3 or MAP4K5 or CLK1 or PRKCH or VRK2 or MAP2K3 or TRIO or MAPK9 or EIF2AK2 or RIOK2 or CDK17 or WNK1 or HIPK2 or PKN2 or MAP2K4 or SLK or CDK13 or PRKCZ or ROCK1 or MAST4 or MAPK6 or TESK2 or CSNK2A2 or MAP4K4 or PRKACA or RPS6KA6 or SPEG or MARK2 or STK10 or MAP3K13 or MARK3 or MAP2K7 or ARAF or MKNK1 or MOK or STK17B or MAP3K4 or MAST2 or EIF2AK1 or NLK or AURKA or MAPKAPK5 or MAP3K20 or MAP3K1 or SRPK1 or CDC7 or MAST3 or MKNK2 or MAPK1 or CDKL1 or VRK1 or RPS6KA5 or SGK2 or STK4 or CSNK2A1 or RIOK3 or PIM2 or CDK16 or STK24 or MAPK3 or SGK3 or RIPK2 or STK3 or MAP4K1 or DMPK or VRK3 or DYRK1B or AKT2 or PRKD2 or CDK6 or PRKAG2 or LIMK1 or TESK1 or MAPK8 or BMPR1A or MAP3K8 or RPS6KB1 or PRKAR1A or MAP2K6 or HIPK3 or CAMKK2 or MAPK14 or STK38 or CILK1 or PRP4K or TTK or CERT1 or CLK4 or CSNK1A1 or PRKAR2A or NEK11 or MAPKAPK3 or ACVR2B or NEK4 or ACVR1 or STK16 or PASK or STK25 or PRKD3 or AAK1 or CDK18 or NEK2 or RPS6KA1 or STK11 or SGK1 or NEK6 or NEK9 or MASTL or ACVR2A or CIT or PKN1 or CDK2 or RIOK1 or GTF2F1 or STK35 or WNK4 or MAP2K2 or DYRK2 or PKMYT1 or EIF2AK4 or RIPK3 or PRKCSH or PAK4 or MAP3K10 or LATS1 or PRKAB2 or PRKAA1 or DSTYK or CSNK1G2 or CDK7 or IRAK2 or ROCK2 or ERN2 or STK26 or TAOK3 or SRPK2 or MAP3K7 or CDK4 or ACVR1B or NEK3 or RPS6KC1 or CDK9 or PIM1 or RIPK1 or NEK1 or MAP2K5 or ENSG00000137843 or BMP2K or MAP3K12 or TSSK4 or ULK3 or PDPK1 or MINK1 or CSNK1D or AKT1 or PLK4 or MAP3K6 or PRKACB or MAP3K21 or CDC42BPA or CAMK2D or PLK2 or TLK2 or CASK or TAF1 or CAMK2G or PAK1 or ATM or CHEK1 or TAOK2 or LATS2 or CSNK1G3 or NEK7 or UHMK1 or PRKCA or LRRK1 or TNIK or CDK20 or MAPK13 or BUB1B or SMG1 or DYRK1A or PINK1 or PSKH1 or KALRN or PKN3 or TAOK1 or SIK3 or NEK8 or RPS6KA4 or MAPKAPK2 or HIPK1 or STK36 or NUAK2 or PRKCI or SNRK or PRKCD or STK17A or CDK5 or FASTK or WNK2 or MELK or STK32C or ILK or WEE1 or MAPK7 or PLK1 or CDK12 or DAPK3 or ULK4 or MAP4K2 or PBK or MLKL or MAP2K1 or CSNK1G1 or BUB1 or MAP3K2 or SIK2 or CDK1 or PRKCE or CDC42BPG or EIF2AK3 or TP53RK or OXSR1 or MAP3K11 or PLK3 or ATR or RPS6KB2 or CLK2 or ULK1 or RPS6KA3 or ERN1 or GAK or AURKB or CLK3 or PAK2 or MAPK15 or LMTK1 or LIMK2 or RIPK4 or TBK1 or CHEK2 or PRKX or IRAK1 or CDK10 or BCR or MAPK12 or PRKAR1B or PIK3R4 or DAPK1 or MAP3K5 or IRAK4 or PIM3 or TLK1 or STK39 or CDC42BPB or MAP3K3 or BMPR2 or WHR1 or CSNK2B or STK38L or CSNK1E or CDK11B or CDK3 or PRKDC or IKBKE | -
HMR_9578 | H2O + phosphoprotein => [protein] + H+ + Pi | cytosol | 3.1.3.16 | (PPP3CA and PPP3R1) or (PPP2R1A and PPP2CA) or (PPP2CB and PPP2R1A and PPP2R2A) or PPP5C or PHLPP2 or CTDP1 or DUSP12 or PHLPP1 or SSH1 or PPM1F or CDKN3 or PPM1A or PPP3CB or DUSP3 or PTPMT1 or DUSP16 or EPM2A or DUSP22 or PPM1G or PPP6C or DUSP1 or DUSP4 or PPP3CC or RPAP2 or STYXL1 or PPP1R1B or ILKAP or PPP2R1B or PPM1B or DUSP5 or DUSP6 or SSH2 or DUSP11 or CTDSP1 or CTDSPL or PPP4C or DUSP2 or DUSP23 or SSU72 or PPM1K or DUSP7 or PPM1M or UBLCP1 or DUSP18 or ENSG00000167393 or PPM1D or PPP1CA or SSH3 or CTDSP2 or PPP1R2 or DUSP8 or PPP1CC or DUSP28 or PPP1CB or PGAM5 or DUSP14 | -

Subsystem: Isolated